Rhodosporidium toruloides-GEM_v1.3.0 (SysBioChalmers/MESBcourse): Arachidonic acid metabolism
Organism: Rhodotorula toruloides NP11
4 reactions and 1 gene.
The model file names no subsystems; reactions are grouped by the subsystem or pathway that their identifiers have in BiGG, VMH, KEGG or MetaCyc, so a group may be only a fragment of its pathway.

reaction | equation | compartment | EC | gene rule | PMID
leukotriene A4 hydrolase | H2O + leukotriene A4 → leukotriene B4 | cytoplasm | 3.3.2.6 | RHTO_07641 | -
leukotriene A4 hydrolase (reversible) | leukotriene B4 → H2O + leukotriene A4 | cytoplasm | 3.3.2.6 | RHTO_07641 | -
leukotriene A4 hydrolase | H2O + leukotriene A4 → leukotriene B4 | nucleus | 3.3.2.6 | RHTO_07641 | -
leukotriene A4 hydrolase (reversible) | leukotriene B4 → H2O + leukotriene A4 | nucleus | 3.3.2.6 | RHTO_07641 | -